Inositol phosphate metabolism in an organism or community that the file does not name
Subsystem of iNaus (maureencarey/paradigm), a genome-scale metabolic model of an organism or community that the file does not name. It holds 3 reactions and 4 genes.
The model file names no subsystems; reactions are grouped by the subsystem or pathway that their identifiers have in BiGG, VMH, KEGG or MetaCyc, so a group may be only a fragment of its pathway.

reaction | equation | compartment | EC | gene rule | PMID
MI14PP: D-myo-Inositol-1,4-bisphosphate 1-phosphohydrolase | H2O + 1D-myo-Inositol 1,4-bisphosphate => 1D-myo-Inositol 4-phosphate + Phosphate | cytoplasm | 3.1.3.57 | - | -
MI134PP: D-myo-Inositol 1,3,4-trisphosphate 1-phosphohydrolase | H2O + 1D-myo-Inositol 1,3,4-trisphosphate => 1D-myo-Inositol 3,4-bisphosphate + Phosphate | cytoplasm | 3.1.3.57 | - | -
PI3P5K_cho: Phosphatidylinositol 3-phosphate 5-kinase | ATP + 1-phosphatidyl-1D-myo-inositol 3-phosphate(3-) => ADP + H+ + 1-phosphatidyl-1D-myo-inositol 3,5-bisphosphate(5-) | cytoplasm | 2.7.1.150 | NESG_01574 or NESG_02142 or NESG_02246 or NESG_02347 | -